Organism: Homo sapiens

## Associated metabolites
PA(20:4(8Z,11Z,14Z,17Z)/20:3(5Z,8Z,11Z)); PA(20:4(8Z,11Z,14Z,17Z)/20:3(5Z,8Z,11Z)-O(14R,15S)); PA(20:4(8Z,11Z,14Z,17Z)/20:3(5Z,8Z,14Z)-O(11S,12R)); PA(20:4(8Z,11Z,14Z,17Z)/20:3(6,8,11)-OH(5)); PA(20:4(8Z,11Z,14Z,17Z)/20:3(8Z,11Z,14Z)); PA(20:4(8Z,11Z,14Z,17Z)/20:3(8Z,11Z,14Z)-2OH(5,6)); PA(20:4(8Z,11Z,14Z,17Z)/20:3(8Z,11Z,14Z)-O(5,6)); PA(20:4(8Z,11Z,14Z,17Z)/20:4(5E,8Z,12Z,14Z)-OH(11R)); PA(20:4(8Z,11Z,14Z,17Z)/20:4(5Z,7E,11Z,14Z)-OH(9)); PA(20:4(8Z,11Z,14Z,17Z)/20:4(5Z,8Z,10E,14Z)-OH(12S)); PA(20:4(8Z,11Z,14Z,17Z)/20:4(5Z,8Z,11Z,13E)+=O(15)); PA(20:4(8Z,11Z,14Z,17Z)/20:4(5Z,8Z,11Z,13E)-OH(15S)); PA(20:4(8Z,11Z,14Z,17Z)/20:4(5Z,8Z,11Z,14Z)); PA(20:4(8Z,11Z,14Z,17Z)/20:4(5Z,8Z,11Z,14Z)-OH(16R)); PA(20:4(8Z,11Z,14Z,17Z)/20:4(5Z,8Z,11Z,14Z)-OH(17)); PA(20:4(8Z,11Z,14Z,17Z)/20:4(5Z,8Z,11Z,14Z)-OH(18R)); PA(20:4(8Z,11Z,14Z,17Z)/20:4(5Z,8Z,11Z,14Z)-OH(19S)); PA(20:4(8Z,11Z,14Z,17Z)/20:4(5Z,8Z,11Z,14Z)-OH(20)); PA(20:4(8Z,11Z,14Z,17Z)/20:4(6E,8Z,11Z,13E)-2OH(5S,15S)); PA(20:4(8Z,11Z,14Z,17Z)/20:4(6E,8Z,11Z,14Z)+=O(5)); PA(20:4(8Z,11Z,14Z,17Z)/20:4(6E,8Z,11Z,14Z)-OH(5S)); PA(20:4(8Z,11Z,14Z,17Z)/20:4(6Z,8E,10E,14Z)-2OH(5S,12R)); PA(20:4(8Z,11Z,14Z,17Z)/20:4(7E,9E,11Z,13E)-3OH(5S,6R,15S)); PA(20:4(8Z,11Z,14Z,17Z)/20:4(8Z,11Z,14Z,17Z)); PA(20:4(8Z,11Z,14Z,17Z)/20:4(8Z,11Z,14Z,17Z)-2OH(5S,6R)); PA(20:4(8Z,11Z,14Z,17Z)/20:5(5Z,8Z,10E,14Z,17Z)-OH(12)); PA(20:4(8Z,11Z,14Z,17Z)/20:5(5Z,8Z,11Z,14Z,16E)-OH(18)); PA(20:4(8Z,11Z,14Z,17Z)/20:5(5Z,8Z,11Z,14Z,16E)-OH(18R)); PA(20:4(8Z,11Z,14Z,17Z)/20:5(5Z,8Z,11Z,14Z,17Z)); PA(20:4(8Z,11Z,14Z,17Z)/20:5(6E,8Z,11Z,14Z,17Z)-OH(5)); PA(20:4(8Z,11Z,14Z,17Z)/20:5(7Z,9Z,11E,13E,17Z)-3OH(5,6,15)); PA(20:4(8Z,11Z,14Z,17Z)/22:0); PA(20:4(8Z,11Z,14Z,17Z)/22:1(13Z)); PA(20:4(8Z,11Z,14Z,17Z)/22:2(13Z,16Z)); PA(20:4(8Z,11Z,14Z,17Z)/22:4(7Z,10Z,13Z,16Z)); PA(20:4(8Z,11Z,14Z,17Z)/22:5(4Z,7Z,10Z,13Z,16Z)); PA(20:4(8Z,11Z,14Z,17Z)/22:5(4Z,7Z,10Z,13Z,19Z)-O(16,17)); PA(20:4(8Z,11Z,14Z,17Z)/22:5(7Z,10Z,13Z,16Z,19Z)); PA(20:4(8Z,11Z,14Z,17Z)/22:6(4Z,7Z,10Z,12E,16Z,19Z)-OH(14)); PA(20:4(8Z,11Z,14Z,17Z)/22:6(4Z,7Z,10Z,13E,15E,19Z)-OH(17)); PA(20:4(8Z,11Z,14Z,17Z)/22:6(4Z,7Z,10Z,13Z,16Z,19Z)); PA(20:4(8Z,11Z,14Z,17Z)/22:6(4Z,7Z,11E,13Z,15E,19Z)-2OH(10S,17)); PA(20:4(8Z,11Z,14Z,17Z)/22:6(4Z,8Z,10Z,13Z,16Z,19Z)-OH(7)); PA(20:4(8Z,11Z,14Z,17Z)/22:6(5Z,7Z,10Z,13Z,16Z,19Z)-OH(4)); PA(20:4(8Z,11Z,14Z,17Z)/22:6(5Z,8E,10Z,13Z,15E,19Z)-2OH(7S, 17S)); PA(20:4(8Z,11Z,14Z,17Z)/24:0); PA(20:4(8Z,11Z,14Z,17Z)/24:1(15Z)); PA(20:4(8Z,11Z,14Z,17Z)/5-iso PGF2VI); PA(20:4(8Z,11Z,14Z,17Z)/6 keto-PGF1alpha); PA(20:4(8Z,11Z,14Z,17Z)/LTE4); PA(20:4(8Z,11Z,14Z,17Z)/PGD1); PA(20:4(8Z,11Z,14Z,17Z)/PGD2); PA(20:4(8Z,11Z,14Z,17Z)/PGE1); PA(20:4(8Z,11Z,14Z,17Z)/PGE2); PA(20:4(8Z,11Z,14Z,17Z)/PGF1alpha); PA(20:4(8Z,11Z,14Z,17Z)/PGF2alpha); PA(20:4(8Z,11Z,14Z,17Z)/PGJ2); PA(20:4(8Z,11Z,14Z,17Z)/TXB2); PA(20:5(5Z,8Z,10E,14Z,17Z)-OH(12)/10:0); PA(20:5(5Z,8Z,10E,14Z,17Z)-OH(12)/12:0); PA(20:5(5Z,8Z,10E,14Z,17Z)-OH(12)/13:0); PA(20:5(5Z,8Z,10E,14Z,17Z)-OH(12)/14:0); PA(20:5(5Z,8Z,10E,14Z,17Z)-OH(12)/14:1(9Z)); PA(20:5(5Z,8Z,10E,14Z,17Z)-OH(12)/15:0); PA(20:5(5Z,8Z,10E,14Z,17Z)-OH(12)/16:0); PA(20:5(5Z,8Z,10E,14Z,17Z)-OH(12)/16:1(9Z)); PA(20:5(5Z,8Z,10E,14Z,17Z)-OH(12)/17:0); PA(20:5(5Z,8Z,10E,14Z,17Z)-OH(12)/18:0); PA(20:5(5Z,8Z,10E,14Z,17Z)-OH(12)/18:1(11Z)); PA(20:5(5Z,8Z,10E,14Z,17Z)-OH(12)/18:1(9Z)); PA(20:5(5Z,8Z,10E,14Z,17Z)-OH(12)/18:2(9Z,11Z)); PA(20:5(5Z,8Z,10E,14Z,17Z)-OH(12)/18:2(9Z,12Z)); PA(20:5(5Z,8Z,10E,14Z,17Z)-OH(12)/18:3(6Z,9Z,12Z)); PA(20:5(5Z,8Z,10E,14Z,17Z)-OH(12)/18:3(9Z,12Z,15Z)); PA(20:5(5Z,8Z,10E,14Z,17Z)-OH(12)/18:4(6Z,9Z,12Z,15Z)); PA(20:5(5Z,8Z,10E,14Z,17Z)-OH(12)/19:0); PA(20:5(5Z,8Z,10E,14Z,17Z)-OH(12)/19:2(10Z,13Z)); PA(20:5(5Z,8Z,10E,14Z,17Z)-OH(12)/20:0); PA(20:5(5Z,8Z,10E,14Z,17Z)-OH(12)/20:1(11Z)); PA(20:5(5Z,8Z,10E,14Z,17Z)-OH(12)/20:2(11Z,14Z)); PA(20:5(5Z,8Z,10E,14Z,17Z)-OH(12)/20:3(5Z,8Z,11Z)); PA(20:5(5Z,8Z,10E,14Z,17Z)-OH(12)/20:3(8Z,11Z,14Z)); PA(20:5(5Z,8Z,10E,14Z,17Z)-OH(12)/20:4(5Z,8Z,11Z,14Z)); PA(20:5(5Z,8Z,10E,14Z,17Z)-OH(12)/20:4(8Z,11Z,14Z,17Z)); PA(20:5(5Z,8Z,10E,14Z,17Z)-OH(12)/20:5(5Z,8Z,11Z,14Z,17Z)); PA(20:5(5Z,8Z,10E,14Z,17Z)-OH(12)/21:0); PA(20:5(5Z,8Z,10E,14Z,17Z)-OH(12)/22:0); PA(20:5(5Z,8Z,10E,14Z,17Z)-OH(12)/22:1(13Z)); PA(20:5(5Z,8Z,10E,14Z,17Z)-OH(12)/22:2(13Z,16Z)); PA(20:5(5Z,8Z,10E,14Z,17Z)-OH(12)/22:4(7Z,10Z,13Z,16Z)); PA(20:5(5Z,8Z,10E,14Z,17Z)-OH(12)/22:5(4Z,7Z,10Z,13Z,16Z)); PA(20:5(5Z,8Z,10E,14Z,17Z)-OH(12)/22:5(7Z,10Z,13Z,16Z,19Z)); PA(20:5(5Z,8Z,10E,14Z,17Z)-OH(12)/22:6(4Z,7Z,10Z,13Z,16Z,19Z)); PA(20:5(5Z,8Z,10E,14Z,17Z)-OH(12)/24:0); PA(20:5(5Z,8Z,10E,14Z,17Z)-OH(12)/24:1(15Z)); PA(20:5(5Z,8Z,10E,14Z,17Z)-OH(12)/2:0); PA(20:5(5Z,8Z,10E,14Z,17Z)-OH(12)/8:0); PA(20:5(5Z,8Z,10E,14Z,17Z)-OH(12)/a-13:0); PA(20:5(5Z,8Z,10E,14Z,17Z)-OH(12)/a-15:0); PA(20:5(5Z,8Z,10E,14Z,17Z)-OH(12)/a-17:0); PA(20:5(5Z,8Z,10E,14Z,17Z)-OH(12)/a-21:0); PA(20:5(5Z,8Z,10E,14Z,17Z)-OH(12)/a-25:0); PA(20:5(5Z,8Z,10E,14Z,17Z)-OH(12)/i-12:0); PA(20:5(5Z,8Z,10E,14Z,17Z)-OH(12)/i-13:0); PA(20:5(5Z,8Z,10E,14Z,17Z)-OH(12)/i-14:0); PA(20:5(5Z,8Z,10E,14Z,17Z)-OH(12)/i-15:0); PA(20:5(5Z,8Z,10E,14Z,17Z)-OH(12)/i-16:0); PA(20:5(5Z,8Z,10E,14Z,17Z)-OH(12)/i-17:0); PA(20:5(5Z,8Z,10E,14Z,17Z)-OH(12)/i-18:0); PA(20:5(5Z,8Z,10E,14Z,17Z)-OH(12)/i-19:0); PA(20:5(5Z,8Z,10E,14Z,17Z)-OH(12)/i-20:0); PA(20:5(5Z,8Z,10E,14Z,17Z)-OH(12)/i-21:0); PA(20:5(5Z,8Z,10E,14Z,17Z)-OH(12)/i-22:0); PA(20:5(5Z,8Z,10E,14Z,17Z)-OH(12)/i-24:0); PA(20:5(5Z,8Z,10E,14Z,17Z)-OH(12)/P-16:0); PA(20:5(5Z,8Z,11Z,14Z,16E)-OH(18)/10:0); PA(20:5(5Z,8Z,11Z,14Z,16E)-OH(18)/12:0); PA(20:5(5Z,8Z,11Z,14Z,16E)-OH(18)/13:0); PA(20:5(5Z,8Z,11Z,14Z,16E)-OH(18)/14:0); PA(20:5(5Z,8Z,11Z,14Z,16E)-OH(18)/14:1(9Z)); PA(20:5(5Z,8Z,11Z,14Z,16E)-OH(18)/15:0); PA(20:5(5Z,8Z,11Z,14Z,16E)-OH(18)/16:0); PA(20:5(5Z,8Z,11Z,14Z,16E)-OH(18)/16:1(9Z)); PA(20:5(5Z,8Z,11Z,14Z,16E)-OH(18)/17:0); PA(20:5(5Z,8Z,11Z,14Z,16E)-OH(18)/18:0); PA(20:5(5Z,8Z,11Z,14Z,16E)-OH(18)/18:1(11Z)); PA(20:5(5Z,8Z,11Z,14Z,16E)-OH(18)/18:1(9Z)); PA(20:5(5Z,8Z,11Z,14Z,16E)-OH(18)/18:2(9Z,11Z)); PA(20:5(5Z,8Z,11Z,14Z,16E)-OH(18)/18:2(9Z,12Z)); PA(20:5(5Z,8Z,11Z,14Z,16E)-OH(18)/18:3(6Z,9Z,12Z)); PA(20:5(5Z,8Z,11Z,14Z,16E)-OH(18)/18:3(9Z,12Z,15Z)); PA(20:5(5Z,8Z,11Z,14Z,16E)-OH(18)/18:4(6Z,9Z,12Z,15Z)); PA(20:5(5Z,8Z,11Z,14Z,16E)-OH(18)/19:0); PA(20:5(5Z,8Z,11Z,14Z,16E)-OH(18)/19:2(10Z,13Z)); PA(20:5(5Z,8Z,11Z,14Z,16E)-OH(18)/20:0); PA(20:5(5Z,8Z,11Z,14Z,16E)-OH(18)/20:1(11Z)); PA(20:5(5Z,8Z,11Z,14Z,16E)-OH(18)/20:2(11Z,14Z)); PA(20:5(5Z,8Z,11Z,14Z,16E)-OH(18)/20:3(5Z,8Z,11Z)); PA(20:5(5Z,8Z,11Z,14Z,16E)-OH(18)/20:3(8Z,11Z,14Z)); PA(20:5(5Z,8Z,11Z,14Z,16E)-OH(18)/20:4(5Z,8Z,11Z,14Z)); PA(20:5(5Z,8Z,11Z,14Z,16E)-OH(18)/20:4(8Z,11Z,14Z,17Z)); PA(20:5(5Z,8Z,11Z,14Z,16E)-OH(18)/20:5(5Z,8Z,11Z,14Z,17Z)); PA(20:5(5Z,8Z,11Z,14Z,16E)-OH(18)/21:0); PA(20:5(5Z,8Z,11Z,14Z,16E)-OH(18)/22:0); PA(20:5(5Z,8Z,11Z,14Z,16E)-OH(18)/22:1(13Z)); PA(20:5(5Z,8Z,11Z,14Z,16E)-OH(18)/22:2(13Z,16Z)); PA(20:5(5Z,8Z,11Z,14Z,16E)-OH(18)/22:4(7Z,10Z,13Z,16Z)); PA(20:5(5Z,8Z,11Z,14Z,16E)-OH(18)/22:5(4Z,7Z,10Z,13Z,16Z)); PA(20:5(5Z,8Z,11Z,14Z,16E)-OH(18)/22:5(7Z,10Z,13Z,16Z,19Z)); PA(20:5(5Z,8Z,11Z,14Z,16E)-OH(18)/22:6(4Z,7Z,10Z,13Z,16Z,19Z)); PA(20:5(5Z,8Z,11Z,14Z,16E)-OH(18)/24:0); PA(20:5(5Z,8Z,11Z,14Z,16E)-OH(18)/24:1(15Z)); PA(20:5(5Z,8Z,11Z,14Z,16E)-OH(18)/2:0); PA(20:5(5Z,8Z,11Z,14Z,16E)-OH(18)/8:0); PA(20:5(5Z,8Z,11Z,14Z,16E)-OH(18)/a-13:0); PA(20:5(5Z,8Z,11Z,14Z,16E)-OH(18)/a-15:0); PA(20:5(5Z,8Z,11Z,14Z,16E)-OH(18)/a-17:0); PA(20:5(5Z,8Z,11Z,14Z,16E)-OH(18)/a-21:0); PA(20:5(5Z,8Z,11Z,14Z,16E)-OH(18)/a-25:0); PA(20:5(5Z,8Z,11Z,14Z,16E)-OH(18)/i-12:0); PA(20:5(5Z,8Z,11Z,14Z,16E)-OH(18)/i-13:0); PA(20:5(5Z,8Z,11Z,14Z,16E)-OH(18)/i-14:0); PA(20:5(5Z,8Z,11Z,14Z,16E)-OH(18)/i-15:0); PA(20:5(5Z,8Z,11Z,14Z,16E)-OH(18)/i-16:0); PA(20:5(5Z,8Z,11Z,14Z,16E)-OH(18)/i-17:0); PA(20:5(5Z,8Z,11Z,14Z,16E)-OH(18)/i-18:0); PA(20:5(5Z,8Z,11Z,14Z,16E)-OH(18)/i-19:0); PA(20:5(5Z,8Z,11Z,14Z,16E)-OH(18)/i-20:0); PA(20:5(5Z,8Z,11Z,14Z,16E)-OH(18)/i-21:0); PA(20:5(5Z,8Z,11Z,14Z,16E)-OH(18)/i-22:0); PA(20:5(5Z,8Z,11Z,14Z,16E)-OH(18)/i-24:0); PA(20:5(5Z,8Z,11Z,14Z,16E)-OH(18)/P-16:0); PA(20:5(5Z,8Z,11Z,14Z,16E)-OH(18R)/10:0); PA(20:5(5Z,8Z,11Z,14Z,16E)-OH(18R)/12:0); PA(20:5(5Z,8Z,11Z,14Z,16E)-OH(18R)/13:0); PA(20:5(5Z,8Z,11Z,14Z,16E)-OH(18R)/14:0); PA(20:5(5Z,8Z,11Z,14Z,16E)-OH(18R)/14:1(9Z)); PA(20:5(5Z,8Z,11Z,14Z,16E)-OH(18R)/15:0); PA(20:5(5Z,8Z,11Z,14Z,16E)-OH(18R)/16:0); PA(20:5(5Z,8Z,11Z,14Z,16E)-OH(18R)/16:1(9Z)); PA(20:5(5Z,8Z,11Z,14Z,16E)-OH(18R)/17:0); PA(20:5(5Z,8Z,11Z,14Z,16E)-OH(18R)/18:0); PA(20:5(5Z,8Z,11Z,14Z,16E)-OH(18R)/18:1(11Z)); PA(20:5(5Z,8Z,11Z,14Z,16E)-OH(18R)/18:1(9Z)); PA(20:5(5Z,8Z,11Z,14Z,16E)-OH(18R)/18:2(9Z,11Z)); PA(20:5(5Z,8Z,11Z,14Z,16E)-OH(18R)/18:2(9Z,12Z)); PA(20:5(5Z,8Z,11Z,14Z,16E)-OH(18R)/18:3(6Z,9Z,12Z)); PA(20:5(5Z,8Z,11Z,14Z,16E)-OH(18R)/18:3(9Z,12Z,15Z)); PA(20:5(5Z,8Z,11Z,14Z,16E)-OH(18R)/18:4(6Z,9Z,12Z,15Z)); PA(20:5(5Z,8Z,11Z,14Z,16E)-OH(18R)/19:0); PA(20:5(5Z,8Z,11Z,14Z,16E)-OH(18R)/19:2(10Z,13Z)); PA(20:5(5Z,8Z,11Z,14Z,16E)-OH(18R)/20:0); PA(20:5(5Z,8Z,11Z,14Z,16E)-OH(18R)/20:1(11Z)); PA(20:5(5Z,8Z,11Z,14Z,16E)-OH(18R)/20:2(11Z,14Z)); PA(20:5(5Z,8Z,11Z,14Z,16E)-OH(18R)/20:3(5Z,8Z,11Z)); PA(20:5(5Z,8Z,11Z,14Z,16E)-OH(18R)/20:3(8Z,11Z,14Z)); PA(20:5(5Z,8Z,11Z,14Z,16E)-OH(18R)/20:4(5Z,8Z,11Z,14Z)); PA(20:5(5Z,8Z,11Z,14Z,16E)-OH(18R)/20:4(8Z,11Z,14Z,17Z)); PA(20:5(5Z,8Z,11Z,14Z,16E)-OH(18R)/20:5(5Z,8Z,11Z,14Z,17Z)); PA(20:5(5Z,8Z,11Z,14Z,16E)-OH(18R)/21:0); PA(20:5(5Z,8Z,11Z,14Z,16E)-OH(18R)/22:0); PA(20:5(5Z,8Z,11Z,14Z,16E)-OH(18R)/22:1(13Z)); PA(20:5(5Z,8Z,11Z,14Z,16E)-OH(18R)/22:2(13Z,16Z)); PA(20:5(5Z,8Z,11Z,14Z,16E)-OH(18R)/22:4(7Z,10Z,13Z,16Z)); PA(20:5(5Z,8Z,11Z,14Z,16E)-OH(18R)/22:5(4Z,7Z,10Z,13Z,16Z)); PA(20:5(5Z,8Z,11Z,14Z,16E)-OH(18R)/22:5(7Z,10Z,13Z,16Z,19Z)); PA(20:5(5Z,8Z,11Z,14Z,16E)-OH(18R)/22:6(4Z,7Z,10Z,13Z,16Z,19Z)); PA(20:5(5Z,8Z,11Z,14Z,16E)-OH(18R)/24:0); PA(20:5(5Z,8Z,11Z,14Z,16E)-OH(18R)/24:1(15Z)); PA(20:5(5Z,8Z,11Z,14Z,16E)-OH(18R)/2:0); PA(20:5(5Z,8Z,11Z,14Z,16E)-OH(18R)/8:0); PA(20:5(5Z,8Z,11Z,14Z,16E)-OH(18R)/a-13:0); PA(20:5(5Z,8Z,11Z,14Z,16E)-OH(18R)/a-15:0); PA(20:5(5Z,8Z,11Z,14Z,16E)-OH(18R)/a-17:0); PA(20:5(5Z,8Z,11Z,14Z,16E)-OH(18R)/a-21:0); PA(20:5(5Z,8Z,11Z,14Z,16E)-OH(18R)/a-25:0); PA(20:5(5Z,8Z,11Z,14Z,16E)-OH(18R)/i-12:0); PA(20:5(5Z,8Z,11Z,14Z,16E)-OH(18R)/i-13:0); PA(20:5(5Z,8Z,11Z,14Z,16E)-OH(18R)/i-14:0); PA(20:5(5Z,8Z,11Z,14Z,16E)-OH(18R)/i-15:0); PA(20:5(5Z,8Z,11Z,14Z,16E)-OH(18R)/i-16:0); PA(20:5(5Z,8Z,11Z,14Z,16E)-OH(18R)/i-17:0); PA(20:5(5Z,8Z,11Z,14Z,16E)-OH(18R)/i-18:0); PA(20:5(5Z,8Z,11Z,14Z,16E)-OH(18R)/i-19:0); PA(20:5(5Z,8Z,11Z,14Z,16E)-OH(18R)/i-20:0); PA(20:5(5Z,8Z,11Z,14Z,16E)-OH(18R)/i-21:0); PA(20:5(5Z,8Z,11Z,14Z,16E)-OH(18R)/i-22:0); PA(20:5(5Z,8Z,11Z,14Z,16E)-OH(18R)/i-24:0); PA(20:5(5Z,8Z,11Z,14Z,16E)-OH(18R)/P-16:0); PA(20:5(5Z,8Z,11Z,14Z,17Z)/14:0); PA(20:5(5Z,8Z,11Z,14Z,17Z)/14:1(9Z)); PA(20:5(5Z,8Z,11Z,14Z,17Z)/15:0); PA(20:5(5Z,8Z,11Z,14Z,17Z)/16:0); PA(20:5(5Z,8Z,11Z,14Z,17Z)/16:1(9Z)); PA(20:5(5Z,8Z,11Z,14Z,17Z)/18:0); PA(20:5(5Z,8Z,11Z,14Z,17Z)/18:1(11Z)); PA(20:5(5Z,8Z,11Z,14Z,17Z)/18:1(12Z)-2OH(9,10)); PA(20:5(5Z,8Z,11Z,14Z,17Z)/18:1(12Z)-O(9S,10R)); PA(20:5(5Z,8Z,11Z,14Z,17Z)/18:1(9Z)); PA(20:5(5Z,8Z,11Z,14Z,17Z)/18:1(9Z)-O(12,13)); PA(20:5(5Z,8Z,11Z,14Z,17Z)/18:2(10E,12Z)+=O(9)); PA(20:5(5Z,8Z,11Z,14Z,17Z)/18:2(9Z,11E)+=O(13)); PA(20:5(5Z,8Z,11Z,14Z,17Z)/18:2(9Z,12Z)); PA(20:5(5Z,8Z,11Z,14Z,17Z)/18:3(10,12,15)-OH(9)); PA(20:5(5Z,8Z,11Z,14Z,17Z)/18:3(6Z,9Z,12Z)); PA(20:5(5Z,8Z,11Z,14Z,17Z)/18:3(9,11,15)-OH(13)); PA(20:5(5Z,8Z,11Z,14Z,17Z)/18:3(9Z,12Z,15Z)); PA(20:5(5Z,8Z,11Z,14Z,17Z)/18:4(6Z,9Z,12Z,15Z)); PA(20:5(5Z,8Z,11Z,14Z,17Z)/20:0); PA(20:5(5Z,8Z,11Z,14Z,17Z)/20:1(11Z)); PA(20:5(5Z,8Z,11Z,14Z,17Z)/20:2(11Z,14Z)); PA(20:5(5Z,8Z,11Z,14Z,17Z)/20:3(5Z,11Z,14Z)-O(8,9)); PA(20:5(5Z,8Z,11Z,14Z,17Z)/20:3(5Z,8Z,11Z)); PA(20:5(5Z,8Z,11Z,14Z,17Z)/20:3(5Z,8Z,11Z)-O(14R,15S)); PA(20:5(5Z,8Z,11Z,14Z,17Z)/20:3(5Z,8Z,14Z)-O(11S,12R)); PA(20:5(5Z,8Z,11Z,14Z,17Z)/20:3(6,8,11)-OH(5)); PA(20:5(5Z,8Z,11Z,14Z,17Z)/20:3(8Z,11Z,14Z)); PA(20:5(5Z,8Z,11Z,14Z,17Z)/20:3(8Z,11Z,14Z)-2OH(5,6)); PA(20:5(5Z,8Z,11Z,14Z,17Z)/20:3(8Z,11Z,14Z)-O(5,6)); PA(20:5(5Z,8Z,11Z,14Z,17Z)/20:4(5E,8Z,12Z,14Z)-OH(11R)); PA(20:5(5Z,8Z,11Z,14Z,17Z)/20:4(5Z,7E,11Z,14Z)-OH(9)); PA(20:5(5Z,8Z,11Z,14Z,17Z)/20:4(5Z,8Z,10E,14Z)-OH(12S)); PA(20:5(5Z,8Z,11Z,14Z,17Z)/20:4(5Z,8Z,11Z,13E)+=O(15)); PA(20:5(5Z,8Z,11Z,14Z,17Z)/20:4(5Z,8Z,11Z,13E)-OH(15S)); PA(20:5(5Z,8Z,11Z,14Z,17Z)/20:4(5Z,8Z,11Z,14Z)); PA(20:5(5Z,8Z,11Z,14Z,17Z)/20:4(5Z,8Z,11Z,14Z)-OH(16R)); PA(20:5(5Z,8Z,11Z,14Z,17Z)/20:4(5Z,8Z,11Z,14Z)-OH(17)); PA(20:5(5Z,8Z,11Z,14Z,17Z)/20:4(5Z,8Z,11Z,14Z)-OH(18R)); PA(20:5(5Z,8Z,11Z,14Z,17Z)/20:4(5Z,8Z,11Z,14Z)-OH(19S)); PA(20:5(5Z,8Z,11Z,14Z,17Z)/20:4(5Z,8Z,11Z,14Z)-OH(20)); PA(20:5(5Z,8Z,11Z,14Z,17Z)/20:4(6E,8Z,11Z,13E)-2OH(5S,15S)); PA(20:5(5Z,8Z,11Z,14Z,17Z)/20:4(6E,8Z,11Z,14Z)+=O(5)); PA(20:5(5Z,8Z,11Z,14Z,17Z)/20:4(6E,8Z,11Z,14Z)-OH(5S)); PA(20:5(5Z,8Z,11Z,14Z,17Z)/20:4(6Z,8E,10E,14Z)-2OH(5S,12R)); PA(20:5(5Z,8Z,11Z,14Z,17Z)/20:4(7E,9E,11Z,13E)-3OH(5S,6R,15S)); PA(20:5(5Z,8Z,11Z,14Z,17Z)/20:4(8Z,11Z,14Z,17Z)); PA(20:5(5Z,8Z,11Z,14Z,17Z)/20:4(8Z,11Z,14Z,17Z)-2OH(5S,6R)); PA(20:5(5Z,8Z,11Z,14Z,17Z)/20:5(5Z,8Z,10E,14Z,17Z)-OH(12)); PA(20:5(5Z,8Z,11Z,14Z,17Z)/20:5(5Z,8Z,11Z,14Z,16E)-OH(18)); PA(20:5(5Z,8Z,11Z,14Z,17Z)/20:5(5Z,8Z,11Z,14Z,16E)-OH(18R)); PA(20:5(5Z,8Z,11Z,14Z,17Z)/20:5(5Z,8Z,11Z,14Z,17Z)); PA(20:5(5Z,8Z,11Z,14Z,17Z)/20:5(6E,8Z,11Z,14Z,17Z)-OH(5)); PA(20:5(5Z,8Z,11Z,14Z,17Z)/20:5(7Z,9Z,11E,13E,17Z)-3OH(5,6,15)); PA(20:5(5Z,8Z,11Z,14Z,17Z)/22:0); PA(20:5(5Z,8Z,11Z,14Z,17Z)/22:1(13Z)); PA(20:5(5Z,8Z,11Z,14Z,17Z)/22:2(13Z,16Z)); PA(20:5(5Z,8Z,11Z,14Z,17Z)/22:4(7Z,10Z,13Z,16Z)); PA(20:5(5Z,8Z,11Z,14Z,17Z)/22:5(4Z,7Z,10Z,13Z,16Z)); PA(20:5(5Z,8Z,11Z,14Z,17Z)/22:5(4Z,7Z,10Z,13Z,19Z)-O(16,17)); PA(20:5(5Z,8Z,11Z,14Z,17Z)/22:5(7Z,10Z,13Z,16Z,19Z)); PA(20:5(5Z,8Z,11Z,14Z,17Z)/22:6(4Z,7Z,10Z,12E,16Z,19Z)-OH(14)); PA(20:5(5Z,8Z,11Z,14Z,17Z)/22:6(4Z,7Z,10Z,13E,15E,19Z)-OH(17)); PA(20:5(5Z,8Z,11Z,14Z,17Z)/22:6(4Z,7Z,10Z,13Z,16Z,19Z)); PA(20:5(5Z,8Z,11Z,14Z,17Z)/22:6(4Z,7Z,11E,13Z,15E,19Z)-2OH(10S,17)); PA(20:5(5Z,8Z,11Z,14Z,17Z)/22:6(4Z,8Z,10Z,13Z,16Z,19Z)-OH(7)); PA(20:5(5Z,8Z,11Z,14Z,17Z)/22:6(5Z,7Z,10Z,13Z,16Z,19Z)-OH(4)); PA(20:5(5Z,8Z,11Z,14Z,17Z)/22:6(5Z,8E,10Z,13Z,15E,19Z)-2OH(7S, 17S)); PA(20:5(5Z,8Z,11Z,14Z,17Z)/24:0); PA(20:5(5Z,8Z,11Z,14Z,17Z)/24:1(15Z)); PA(20:5(5Z,8Z,11Z,14Z,17Z)/5-iso PGF2VI); PA(20:5(5Z,8Z,11Z,14Z,17Z)/6 keto-PGF1alpha); PA(20:5(5Z,8Z,11Z,14Z,17Z)/LTE4); PA(20:5(5Z,8Z,11Z,14Z,17Z)/PGD1); PA(20:5(5Z,8Z,11Z,14Z,17Z)/PGD2); PA(20:5(5Z,8Z,11Z,14Z,17Z)/PGE1); PA(20:5(5Z,8Z,11Z,14Z,17Z)/PGE2); PA(20:5(5Z,8Z,11Z,14Z,17Z)/PGF1alpha); PA(20:5(5Z,8Z,11Z,14Z,17Z)/PGF2alpha); PA(20:5(5Z,8Z,11Z,14Z,17Z)/PGJ2); PA(20:5(5Z,8Z,11Z,14Z,17Z)/TXB2); PA(20:5(6E,8Z,11Z,14Z,17Z)-OH(5)/10:0); PA(20:5(6E,8Z,11Z,14Z,17Z)-OH(5)/12:0); PA(20:5(6E,8Z,11Z,14Z,17Z)-OH(5)/13:0); PA(20:5(6E,8Z,11Z,14Z,17Z)-OH(5)/14:0); PA(20:5(6E,8Z,11Z,14Z,17Z)-OH(5)/14:1(9Z)); PA(20:5(6E,8Z,11Z,14Z,17Z)-OH(5)/15:0); PA(20:5(6E,8Z,11Z,14Z,17Z)-OH(5)/16:0); PA(20:5(6E,8Z,11Z,14Z,17Z)-OH(5)/16:1(9Z)); PA(20:5(6E,8Z,11Z,14Z,17Z)-OH(5)/17:0); PA(20:5(6E,8Z,11Z,14Z,17Z)-OH(5)/18:0); PA(20:5(6E,8Z,11Z,14Z,17Z)-OH(5)/18:1(11Z)); PA(20:5(6E,8Z,11Z,14Z,17Z)-OH(5)/18:1(9Z)); PA(20:5(6E,8Z,11Z,14Z,17Z)-OH(5)/18:2(9Z,11Z)); PA(20:5(6E,8Z,11Z,14Z,17Z)-OH(5)/18:2(9Z,12Z)); PA(20:5(6E,8Z,11Z,14Z,17Z)-OH(5)/18:3(6Z,9Z,12Z)); PA(20:5(6E,8Z,11Z,14Z,17Z)-OH(5)/18:3(9Z,12Z,15Z)); PA(20:5(6E,8Z,11Z,14Z,17Z)-OH(5)/18:4(6Z,9Z,12Z,15Z)); PA(20:5(6E,8Z,11Z,14Z,17Z)-OH(5)/19:0); PA(20:5(6E,8Z,11Z,14Z,17Z)-OH(5)/19:2(10Z,13Z)); PA(20:5(6E,8Z,11Z,14Z,17Z)-OH(5)/20:0); PA(20:5(6E,8Z,11Z,14Z,17Z)-OH(5)/20:1(11Z)); PA(20:5(6E,8Z,11Z,14Z,17Z)-OH(5)/20:2(11Z,14Z)); PA(20:5(6E,8Z,11Z,14Z,17Z)-OH(5)/20:3(5Z,8Z,11Z)); PA(20:5(6E,8Z,11Z,14Z,17Z)-OH(5)/20:3(8Z,11Z,14Z)); PA(20:5(6E,8Z,11Z,14Z,17Z)-OH(5)/20:4(5Z,8Z,11Z,14Z)); PA(20:5(6E,8Z,11Z,14Z,17Z)-OH(5)/20:4(8Z,11Z,14Z,17Z)); PA(20:5(6E,8Z,11Z,14Z,17Z)-OH(5)/20:5(5Z,8Z,11Z,14Z,17Z)); PA(20:5(6E,8Z,11Z,14Z,17Z)-OH(5)/21:0); PA(20:5(6E,8Z,11Z,14Z,17Z)-OH(5)/22:0); PA(20:5(6E,8Z,11Z,14Z,17Z)-OH(5)/22:1(13Z)); PA(20:5(6E,8Z,11Z,14Z,17Z)-OH(5)/22:2(13Z,16Z)); PA(20:5(6E,8Z,11Z,14Z,17Z)-OH(5)/22:4(7Z,10Z,13Z,16Z)); PA(20:5(6E,8Z,11Z,14Z,17Z)-OH(5)/22:5(4Z,7Z,10Z,13Z,16Z)); PA(20:5(6E,8Z,11Z,14Z,17Z)-OH(5)/22:5(7Z,10Z,13Z,16Z,19Z)); PA(20:5(6E,8Z,11Z,14Z,17Z)-OH(5)/22:6(4Z,7Z,10Z,13Z,16Z,19Z)); PA(20:5(6E,8Z,11Z,14Z,17Z)-OH(5)/24:0); PA(20:5(6E,8Z,11Z,14Z,17Z)-OH(5)/24:1(15Z)); PA(20:5(6E,8Z,11Z,14Z,17Z)-OH(5)/2:0); PA(20:5(6E,8Z,11Z,14Z,17Z)-OH(5)/8:0); PA(20:5(6E,8Z,11Z,14Z,17Z)-OH(5)/a-13:0); PA(20:5(6E,8Z,11Z,14Z,17Z)-OH(5)/a-15:0); PA(20:5(6E,8Z,11Z,14Z,17Z)-OH(5)/a-17:0); PA(20:5(6E,8Z,11Z,14Z,17Z)-OH(5)/a-21:0); PA(20:5(6E,8Z,11Z,14Z,17Z)-OH(5)/a-25:0); PA(20:5(6E,8Z,11Z,14Z,17Z)-OH(5)/i-12:0); PA(20:5(6E,8Z,11Z,14Z,17Z)-OH(5)/i-13:0); PA(20:5(6E,8Z,11Z,14Z,17Z)-OH(5)/i-14:0); PA(20:5(6E,8Z,11Z,14Z,17Z)-OH(5)/i-15:0); PA(20:5(6E,8Z,11Z,14Z,17Z)-OH(5)/i-16:0); PA(20:5(6E,8Z,11Z,14Z,17Z)-OH(5)/i-17:0); PA(20:5(6E,8Z,11Z,14Z,17Z)-OH(5)/i-18:0); PA(20:5(6E,8Z,11Z,14Z,17Z)-OH(5)/i-19:0); PA(20:5(6E,8Z,11Z,14Z,17Z)-OH(5)/i-20:0); PA(20:5(6E,8Z,11Z,14Z,17Z)-OH(5)/i-21:0); PA(20:5(6E,8Z,11Z,14Z,17Z)-OH(5)/i-22:0); PA(20:5(6E,8Z,11Z,14Z,17Z)-OH(5)/i-24:0); PA(20:5(6E,8Z,11Z,14Z,17Z)-OH(5)/P-16:0); PA(20:5(7Z,9Z,11E,13E,17Z)-3OH(5,6,15)/10:0); PA(20:5(7Z,9Z,11E,13E,17Z)-3OH(5,6,15)/12:0); PA(20:5(7Z,9Z,11E,13E,17Z)-3OH(5,6,15)/13:0); PA(20:5(7Z,9Z,11E,13E,17Z)-3OH(5,6,15)/14:0); PA(20:5(7Z,9Z,11E,13E,17Z)-3OH(5,6,15)/14:1(9Z)); PA(20:5(7Z,9Z,11E,13E,17Z)-3OH(5,6,15)/15:0); PA(20:5(7Z,9Z,11E,13E,17Z)-3OH(5,6,15)/16:0); PA(20:5(7Z,9Z,11E,13E,17Z)-3OH(5,6,15)/16:1(9Z)); PA(20:5(7Z,9Z,11E,13E,17Z)-3OH(5,6,15)/17:0); PA(20:5(7Z,9Z,11E,13E,17Z)-3OH(5,6,15)/18:0); PA(20:5(7Z,9Z,11E,13E,17Z)-3OH(5,6,15)/18:1(11Z)); PA(20:5(7Z,9Z,11E,13E,17Z)-3OH(5,6,15)/18:1(9Z)); PA(20:5(7Z,9Z,11E,13E,17Z)-3OH(5,6,15)/18:2(9Z,11Z)); PA(20:5(7Z,9Z,11E,13E,17Z)-3OH(5,6,15)/18:2(9Z,12Z)); PA(20:5(7Z,9Z,11E,13E,17Z)-3OH(5,6,15)/18:3(6Z,9Z,12Z)); PA(20:5(7Z,9Z,11E,13E,17Z)-3OH(5,6,15)/18:3(9Z,12Z,15Z)); PA(20:5(7Z,9Z,11E,13E,17Z)-3OH(5,6,15)/18:4(6Z,9Z,12Z,15Z)); PA(20:5(7Z,9Z,11E,13E,17Z)-3OH(5,6,15)/19:0); PA(20:5(7Z,9Z,11E,13E,17Z)-3OH(5,6,15)/19:2(10Z,13Z)); PA(20:5(7Z,9Z,11E,13E,17Z)-3OH(5,6,15)/20:0); PA(20:5(7Z,9Z,11E,13E,17Z)-3OH(5,6,15)/20:1(11Z)); PA(20:5(7Z,9Z,11E,13E,17Z)-3OH(5,6,15)/20:2(11Z,14Z)); PA(20:5(7Z,9Z,11E,13E,17Z)-3OH(5,6,15)/20:3(5Z,8Z,11Z)); PA(20:5(7Z,9Z,11E,13E,17Z)-3OH(5,6,15)/20:3(8Z,11Z,14Z)); PA(20:5(7Z,9Z,11E,13E,17Z)-3OH(5,6,15)/20:4(5Z,8Z,11Z,14Z)); PA(20:5(7Z,9Z,11E,13E,17Z)-3OH(5,6,15)/20:4(8Z,11Z,14Z,17Z)); PA(20:5(7Z,9Z,11E,13E,17Z)-3OH(5,6,15)/20:5(5Z,8Z,11Z,14Z,17Z)); PA(20:5(7Z,9Z,11E,13E,17Z)-3OH(5,6,15)/21:0); PA(20:5(7Z,9Z,11E,13E,17Z)-3OH(5,6,15)/22:0); PA(20:5(7Z,9Z,11E,13E,17Z)-3OH(5,6,15)/22:1(13Z)); PA(20:5(7Z,9Z,11E,13E,17Z)-3OH(5,6,15)/22:2(13Z,16Z)); PA(20:5(7Z,9Z,11E,13E,17Z)-3OH(5,6,15)/22:4(7Z,10Z,13Z,16Z)); PA(20:5(7Z,9Z,11E,13E,17Z)-3OH(5,6,15)/22:5(4Z,7Z,10Z,13Z,16Z)); PA(20:5(7Z,9Z,11E,13E,17Z)-3OH(5,6,15)/22:5(7Z,10Z,13Z,16Z,19Z)); PA(20:5(7Z,9Z,11E,13E,17Z)-3OH(5,6,15)/22:6(4Z,7Z,10Z,13Z,16Z,19Z)); PA(20:5(7Z,9Z,11E,13E,17Z)-3OH(5,6,15)/24:0); PA(20:5(7Z,9Z,11E,13E,17Z)-3OH(5,6,15)/24:1(15Z)); PA(20:5(7Z,9Z,11E,13E,17Z)-3OH(5,6,15)/2:0); PA(20:5(7Z,9Z,11E,13E,17Z)-3OH(5,6,15)/8:0); PA(20:5(7Z,9Z,11E,13E,17Z)-3OH(5,6,15)/a-13:0); PA(20:5(7Z,9Z,11E,13E,17Z)-3OH(5,6,15)/a-15:0); PA(20:5(7Z,9Z,11E,13E,17Z)-3OH(5,6,15)/a-17:0); PA(20:5(7Z,9Z,11E,13E,17Z)-3OH(5,6,15)/a-21:0); PA(20:5(7Z,9Z,11E,13E,17Z)-3OH(5,6,15)/a-25:0); PA(20:5(7Z,9Z,11E,13E,17Z)-3OH(5,6,15)/i-12:0); PA(20:5(7Z,9Z,11E,13E,17Z)-3OH(5,6,15)/i-13:0); PA(20:5(7Z,9Z,11E,13E,17Z)-3OH(5,6,15)/i-14:0); PA(20:5(7Z,9Z,11E,13E,17Z)-3OH(5,6,15)/i-15:0); PA(20:5(7Z,9Z,11E,13E,17Z)-3OH(5,6,15)/i-16:0); PA(20:5(7Z,9Z,11E,13E,17Z)-3OH(5,6,15)/i-17:0); PA(20:5(7Z,9Z,11E,13E,17Z)-3OH(5,6,15)/i-18:0); PA(20:5(7Z,9Z,11E,13E,17Z)-3OH(5,6,15)/i-19:0); PA(20:5(7Z,9Z,11E,13E,17Z)-3OH(5,6,15)/i-20:0); PA(20:5(7Z,9Z,11E,13E,17Z)-3OH(5,6,15)/i-21:0); PA(20:5(7Z,9Z,11E,13E,17Z)-3OH(5,6,15)/i-22:0); PA(20:5(7Z,9Z,11E,13E,17Z)-3OH(5,6,15)/i-24:0); PA(20:5(7Z,9Z,11E,13E,17Z)-3OH(5,6,15)/P-16:0); PA(21:0/10:0); PA(21:0/12:0); PA(21:0/13:0); PA(21:0/14:0); PA(21:0/15:0); PA(21:0/16:0); PA(21:0/17:0); PA(21:0/18:0); PA(21:0/18:1(12Z)-2OH(9,10)); PA(21:0/18:1(12Z)-O(9S,10R)); PA(21:0/18:1(9Z)-O(12,13)); PA(21:0/18:2(10E,12Z)+=O(9)); PA(21:0/18:2(9Z,11E)+=O(13)); PA(21:0/18:3(10,12,15)-OH(9)); PA(21:0/18:3(9,11,15)-OH(13)); PA(21:0/19:0); PA(21:0/20:0); PA(21:0/20:3(5Z,11Z,14Z)-O(8,9)); PA(21:0/20:3(5Z,8Z,11Z)-O(14R,15S)); PA(21:0/20:3(5Z,8Z,14Z)-O(11S,12R)); PA(21:0/20:3(6,8,11)-OH(5)); PA(21:0/20:3(8Z,11Z,14Z)-2OH(5,6)); PA(21:0/20:3(8Z,11Z,14Z)-O(5,6)); PA(21:0/20:4(5E,8Z,12Z,14Z)-OH(11R)); PA(21:0/20:4(5Z,7E,11Z,14Z)-OH(9)); PA(21:0/20:4(5Z,8Z,10E,14Z)-OH(12S)); PA(21:0/20:4(5Z,8Z,11Z,13E)+=O(15)); PA(21:0/20:4(5Z,8Z,11Z,13E)-OH(15S)); PA(21:0/20:4(5Z,8Z,11Z,14Z)-OH(16R)); PA(21:0/20:4(5Z,8Z,11Z,14Z)-OH(17)); PA(21:0/20:4(5Z,8Z,11Z,14Z)-OH(18R)); PA(21:0/20:4(5Z,8Z,11Z,14Z)-OH(19S)); PA(21:0/20:4(5Z,8Z,11Z,14Z)-OH(20)); PA(21:0/20:4(6E,8Z,11Z,13E)-2OH(5S,15S)); PA(21:0/20:4(6E,8Z,11Z,14Z)+=O(5)); PA(21:0/20:4(6E,8Z,11Z,14Z)-OH(5S)); PA(21:0/20:4(6Z,8E,10E,14Z)-2OH(5S,12R)); PA(21:0/20:4(7E,9E,11Z,13E)-3OH(5S,6R,15S)); PA(21:0/20:4(8Z,11Z,14Z,17Z)-2OH(5S,6R)); PA(21:0/20:5(5Z,8Z,10E,14Z,17Z)-OH(12)); PA(21:0/20:5(5Z,8Z,11Z,14Z,16E)-OH(18)); PA(21:0/20:5(5Z,8Z,11Z,14Z,16E)-OH(18R)); PA(21:0/20:5(6E,8Z,11Z,14Z,17Z)-OH(5)); PA(21:0/20:5(7Z,9Z,11E,13E,17Z)-3OH(5,6,15)); PA(21:0/21:0); PA(21:0/22:0); PA(21:0/22:5(4Z,7Z,10Z,13Z,19Z)-O(16,17)); PA(21:0/22:6(4Z,7Z,10Z,12E,16Z,19Z)-OH(14)); PA(21:0/22:6(4Z,7Z,11E,13Z,15E,19Z)-2OH(10S,17)); PA(21:0/22:6(4Z,8Z,10Z,13Z,16Z,19Z)-OH(7)); PA(21:0/22:6(5Z,7Z,10Z,13Z,16Z,19Z)-OH(4)); PA(21:0/22:6(5Z,8E,10Z,13Z,15E,19Z)-2OH(7S, 17S)); PA(21:0/5-iso PGF2VI); PA(21:0/6 keto-PGF1alpha); PA(21:0/8:0); PA(21:0/a-13:0); PA(21:0/a-15:0); PA(21:0/a-17:0); PA(21:0/a-21:0); PA(21:0/a-25:0); PA(21:0/i-12:0); PA(21:0/i-13:0); PA(21:0/i-14:0); PA(21:0/i-15:0); PA(21:0/i-16:0); PA(21:0/i-17:0); PA(21:0/i-18:0); PA(21:0/i-19:0); PA(21:0/i-20:0); PA(21:0/i-21:0); PA(21:0/i-22:0); PA(21:0/i-24:0); PA(21:0/LTE4); PA(21:0/PGD1); PA(21:0/PGD2); PA(21:0/PGE1); PA(21:0/PGE2); PA(21:0/PGF1alpha); PA(21:0/PGF2alpha); PA(21:0/PGJ2); PA(21:0/TXB2); PA(22:0/10:0); PA(22:0/12:0); PA(22:0/13:0); PA(22:0/14:0); PA(22:0/14:1(9Z)); PA(22:0/15:0); PA(22:0/16:0); PA(22:0/16:1(9Z)); PA(22:0/17:0); PA(22:0/18:0); PA(22:0/18:1(11Z)); PA(22:0/18:1(12Z)-2OH(9,10)); PA(22:0/18:1(12Z)-O(9S,10R)); PA(22:0/18:1(9Z)); PA(22:0/18:1(9Z)-O(12,13))

Protein: Arf-GAP with GTPase, ANK repeat and PH domain-containing protein 2 (gene AGAP2, UniProt Q99490, HMDBP01603, locus 12q14.1); also called AGAP-2, Centaurin-gamma-1, Cnt-g1, GGAP2, GTP-binding and GTPase-activating protein 2, PIKE, Phosphatidylinositol-3-kinase enhancer (part 7 of 11)